AGORA2 Escherichia coli KTE175: Urea cycle
Organism: Escherichia coli KTE175
8 reactions and 18 genes.

- Acetyl-CoA + L-glutamate -> N-acetyl-L-glutamate(2-) + Coenzyme A + proton in the cytosol. N-acetylglutamate synthase (EC 2.3.1.1), encoded by 1181725.3.3837_1.peg.
- N(2)-acetyl-L-ornithine + Water <-> Acetate + Ornithine in the cytosol. Acetylornithine deacetylase, reversible (EC 3.5.1.14, 3.5.1.16), encoded by 1181725.3.2635_10.peg or 1181725.3.3637_14.peg or 1181725.3.4516_8.peg.
- L-arginine + Glycine <-> guanidinoacetic acid + Ornithine in the cytosol. Glycine Amidinotransferase, Cytosolic (EC 2.1.4.1), encoded by A135_RS08070 or A135_RS17325 or A135_RS21320 or A135_RS00115.
- Carbamoyl phosphate + Ornithine <-> L-citrulline + proton + hydrogenphosphate in the cytosol. ornithine carbamoyltransferase (EC 2.1.3.3), encoded by 1181725.3.377_21.peg or 1181725.3.382_21.peg.
- proton + Ornithine -> Carbon dioxide + Putrescine in the cytosol. Ornithine Decarboxylase (EC 4.1.1.17), encoded by (WP_001531487.1 or A135_RS17945 or WP_001546097.1 or A135_RS05660) or (WP_001120720.1 or A135_RS06200).
- S-Adenosylmethioninamine + Putrescine -> 5-Methylthioadenosine + proton + Spermidine in the cytosol. Spermidine Synthase (EC 2.5.1.16), encoded by A135_RS20730.
- 2-acetamido-5-oxopentanoate + Nicotinamide adenine dinucleotide phosphate + hydrogenphosphate <-> N-acetyl-L-gamma-glutamyl phosphate(3-) + proton + Nicotinamide adenine dinucleotide phosphate - reduced in the cytosol. N-acetyl-g-glutamyl-phosphate reductase (EC 1.2.1.38), encoded by 1181725.3.5171_5.peg.
- L-Glutamate 5-semialdehyde -> 1-Pyrroline-5-carboxylate + Water + proton in the cytosol. L-Glutamate 5-Semialdehyde Dehydratase (Spontaneous), no gene assigned.